Exchange and demand reactions in Streptococcus pyogenes A20
Subsystem of 1235829.3 (emmamglass/PATHGENN), a genome-scale metabolic model of Streptococcus pyogenes A20. It holds 57 reactions.

Boundary reactions, extracellular, both ways: L-Alanine; L-Arginine; L-Asparagine; L-Aspartate; L-Cysteine; L-Glutamine; L-Glutamate; Glycine; L-Histidine; L-Isoleucine; L-Leucine; L-Lysine; L-Methionine; L-Phenylalanine; L-Proline; L-Serine; L-Threonine; L-Tryptophan; L-Tyrosine; L-Valine; D-Glucose; Co2+; Mn2+; Mg; Na+; Ca2+; Fe2+; K+; Cl-.
Boundary reactions, cytosol, both ways: L-Valine; L-Proline; L-Leucine; L-Threonine; Cl-; Mn2+; Fe2+; L-Serine; L-Lysine; L-Methionine S-oxide; L-Asparagine; Sucrose; Na+; L-Isoleucine; K+; L-Arginine; CELB; Cys-Gly; L-Phenylalanine; L-Tryptophan; Mg; N-Carbamoyl-L-aspartate; Ca2+; L-Glutamine; Ala-Ala; Sulfite; L-Tyrosine; Co2+.